C4 photosynthetic carbon assimilation cycle, PEPCK type in Theobroma cacao
Subsystem of Theobroma_cacao_SEED_model (dengxiao01/model_contorl), a genome-scale metabolic model of Theobroma cacao. It holds 3 reactions.
The model file names no subsystems; reactions are grouped by the subsystem or pathway that their identifiers have in BiGG, VMH, KEGG or MetaCyc, so a group may be only a fragment of its pathway.

- Phosphoenolpyruvate [stroma_0] ⇌ Phosphoenolpyruvate [cytosol_0]. transport of PEP d0, encoded by unknown gene.
- Phosphoenolpyruvate [mitochondria_0] ⇌ Phosphoenolpyruvate [cytosol_0]. transport of PEP m0, encoded by unknown gene.
- Phosphoenolpyruvate [peroxisome_0] ⇌ Phosphoenolpyruvate [cytosol_0]. transport of PEP x0, encoded by unknown gene.